One subsystem of AGORA2 Cutibacterium acnes HL005PA2, a genome-scale metabolic model of Cutibacterium acnes HL005PA2, version 2.01: 156 reactions and 66 genes (part 1 of 2).

1. 2-Acyl-1-(1-alkenyl)-sn-glycero-3-phosphate hydrolase
   2-Acyl-1-(1-Alkenyl)-Sn-Glycero-3-Phosphate + H2O <-> 1-Alkenyl-2-acylglycerol + 2 H+ + phosphate  (cytosol)
   Genes: WP_032497236.1

2. CDPcholine:1-alkenyl-2-acylglycerol cholinephosphotransferase
   1-Alkenyl-2-acylglycerol + CDPcholine <-> Choline plasmalogen + CMP + H+  (cytosol)
   Genes: WP_002518761.1

3. 1-tetradecanoyl-sn-glycerol 3-phosphate O-acyltransferase (n-C12:0), EC 2.3.1.51
   1-acyl-sn-glycerol 3-phosphate(2-) + Dodecanoyl-ACP (n-C12:0ACP) -> acyl carrier protein + 1,2-didodecanoyl-sn-glycerol 3-phosphate  (cytosol)
   Genes: WP_002515236.1 or WP_002516511.1 or WP_002516470.1 or HMPREF9595_RS01415 or HMPREF9595_RS07155 or WP_002515343.1 or HMPREF9595_RS00330

4. 2-methylbutanoyl-CoA[acyl-carrier-protein] transferase, EC 2.3.1.180
   2-methylbutanoyl-CoA(4-) + acyl carrier protein <-> 2-methylbutanoyl-ACP,2-methylbutyryl-ACP + CoA  (cytosol)
   Genes: HMPREF9595_RS08325

5. 14-methyl-hexa-decanoyl-ACP[acyl-carrier-protein] transferase, EC 2.3.1.180
   14-methyl-hexa-decanoyl-ACP + CoA <-> acyl carrier protein + fa12coa,Anteiso-C17:0 CoA Anteisoheptadecanoyl-CoA  (cytosol)
   Genes: HMPREF9595_RS08325

6. 12-methyl-tetra-decanoyl-ACP[acyl-carrier-protein] transferase, EC 2.3.1.180
   12-methyl-tetra-decanoyl-ACP + CoA <-> acyl carrier protein + fa4coa,Anteiso-C15:0 CoA Anteisopentadecanoyl-CoA  (cytosol)
   Genes: HMPREF9595_RS08325

7. 2-methylpropionyl-CoA[acyl-carrier-protein] transferase, EC 2.3.1.180
   acyl carrier protein + isobutyryl-CoA(4-) <-> 2-methylpropionyl-ACP,isobutyryl-ACP + CoA  (cytosol)
   Genes: HMPREF9595_RS08325

8. 14-methyl-pentadecanoyl-ACP[acyl-carrier-protein] transferase, EC 2.3.1.180
   14-methyl-pentadecanoyl-ACP + CoA <-> acyl carrier protein + fa6coa,Iso-C16:0 CoA Isohexadecanoyl-CoA  (cytosol)
   Genes: HMPREF9595_RS08325

9. 15-methyl-hexa-decanoyl-ACP[acyl-carrier-protein] transferase, EC 2.3.1.180
   15-methyl-hexa-decanoyl-ACP + CoA <-> acyl carrier protein + fa11coa, Iso-C17:0 CoA Isoheptadecanoyl-CoA  (cytosol)
   Genes: HMPREF9595_RS08325

10. 13-methyl-tetra-decanoyl-ACP[acyl-carrier-protein] transferase, EC 2.3.1.180
   13-methyl-tetra-decanoyl-ACP + CoA <-> acyl carrier protein + fa3coa,Iso-C15:0 CoA Isopentadecanoyl-CoA  (cytosol)
   Genes: HMPREF9595_RS08325

11. 12-methyl-tridecanoyl-ACP[acyl-carrier-protein] transferase, EC 2.3.1.180
   12-methyl-tridecanoyl-ACP + CoA <-> acyl carrier protein + fa1coa,Iso-C14:0 CoA Isotetradecanoyl-CoA  (cytosol)
   Genes: HMPREF9595_RS08325

12. 3-methylbutanoyl-CoA[acyl-carrier-protein] transferase, EC 2.3.1.180
   acyl carrier protein + Isovaleryl-CoA <-> 3-methylbutanoyl-ACP,isovaleryl-ACP + CoA  (cytosol)
   Genes: HMPREF9595_RS08325

13. hexadecanoyl-ACP[acyl-carrier-protein] transferase, EC 2.3.1.180
   CoA + Palmitoyl-ACP (n-C16:0ACP) <-> acyl carrier protein + Palmitoyl-CoA (n-C16:0CoA)  (cytosol)
   Genes: HMPREF9595_RS08325

14. stearyl-ACP[acyl-carrier-protein] transferase, EC 2.3.1.180
   CoA + Octadecanoyl-ACP (n-C18:0ACP) <-> acyl carrier protein + Stearoyl-CoA (n-C18:0CoA)  (cytosol)
   Genes: HMPREF9595_RS08325

15. tetradecanoyl-ACP[acyl-carrier-protein] transferase, EC 2.3.1.180
   CoA + Myristoyl-ACP (n-C14:0ACP) <-> acyl carrier protein + Tetradecanoyl-CoA (n-C14:0CoA)  (cytosol)
   Genes: HMPREF9595_RS08325

16. myristoyl-1-acylglycerol-3-phosphate O-acyltransferase, EC 2.3.1.51
   1-tetradecanoyl-sn-glycerol 3-phosphate + Tetradecanoyl-CoA (n-C14:0CoA) -> CoA + 1,2-ditetradecanoyl-sn-glycerol 3-phosphate  (cytosol)
   Genes: WP_002515343.1 or HMPREF9595_RS07155 or HMPREF9595_RS00330 or HMPREF9595_RS01415 or WP_002516470.1 or WP_002515236.1 or WP_002516511.1

17. CDP-diacylglycerol synthetase (n-C14:0), EC 2.7.7.41
   CTP + H+ + 1,2-ditetradecanoyl-sn-glycerol 3-phosphate -> CDP-1,2-ditetradecanoylglycerol + Diphosphate  (cytosol)
   Genes: WP_002516978.1 or HMPREF9595_RS02715

18. Phosphatidylglycerol synthase (n-C14:0), EC 2.7.8.5
   CDP-1,2-ditetradecanoylglycerol + Glycerol 3-phosphate -> CMP + H+ + Phosphatidylglycerophosphate (ditetradecanoyl, n-C14:0)  (cytosol)
   Genes: HMPREF9595_RS08810 or HMPREF9595_RS08805 or HMPREF9595_RS08435 or WP_002513638.1 or WP_002515483.1 or WP_002518986.1

19. stearoyl-1-acylglycerol-3-phosphate O-acyltransferase, EC 2.3.1.51
   1-octadecanoyl-sn-glycerol 3-phosphate + Stearoyl-CoA (n-C18:0CoA) -> CoA + 1,2-dioctadecanoyl-sn-glycerol 3-phosphate  (cytosol)
   Genes: HMPREF9595_RS07155 or WP_002515343.1 or HMPREF9595_RS00330 or WP_002516511.1 or WP_002515236.1 or HMPREF9595_RS01415 or WP_002516470.1

20. CDP-diacylglycerol synthetase (n-C18:0), EC 2.7.7.41
   CTP + H+ + 1,2-dioctadecanoyl-sn-glycerol 3-phosphate -> CDP-1,2-dioctadecanoylglycerol + Diphosphate  (cytosol)
   Genes: WP_002516978.1 or HMPREF9595_RS02715

21. Phosphatidylglycerol synthase (n-C18:0), EC 2.7.8.5
   CDP-1,2-dioctadecanoylglycerol + Glycerol 3-phosphate -> CMP + H+ + Phosphatidylglycerophosphate (dioctadecanoyl, n-C18:0)  (cytosol)
   Genes: HMPREF9595_RS08435 or WP_002518986.1 or WP_002515483.1 or WP_002513638.1 or HMPREF9595_RS08805 or HMPREF9595_RS08810

22. phosphatidylglycerol phosphate phosphatase (n-C18:0), EC 3.1.3.27
   H2O + Phosphatidylglycerophosphate (dioctadecanoyl, n-C18:0) -> Phosphatidylglycerol (dioctadecanoyl, n-C18:0) + phosphate  (cytosol)

23. stearoyl-cardiolipin synthase, EC 2.7.8.-
   2 Phosphatidylglycerol (dioctadecanoyl, n-C18:0) <-> cardiolipin (tetraoctadecanoyl, n-C18:0) + Glycerol  (cytosol)

24. anteisoheptadecanoyl-cardiolipin synthase, EC 2.7.8.-
   2 Phosphatidylglycerol (14-methyl-hexadecanoyl, anteiso-C17) <-> cardiolipin (14-methyl-hexadecanoyl, anteiso-C17) + Glycerol  (cytosol)

25. isoheptadecanoyl-cardiolipin synthase, EC 2.7.8.-
   2 Phosphatidylglycerol (15-methyl-hexadecanoyl, iso-C17) <-> cardiolipin (15-methyl-hexadecanoyl, iso-C17) + Glycerol  (cytosol)

26. Glycerol Kinase, EC 2.7.1.30
   ATP + Glycerol -> ADP + Glycerol 3-phosphate + H+  (cytosol)
   Genes: HMPREF9595_RS04175 or WP_002545329.1

27. glycerol-3-phosphate acyltransferase (C18:0), EC 2.3.1.15
   Glycerol 3-phosphate + Octadecanoyl-ACP (n-C18:0ACP) -> 1-octadecanoyl-sn-glycerol 3-phosphate + acyl carrier protein  (cytosol)

28. 1-octadecanoyl-sn-glycerol 3-phosphate O-acyltransferase (n-C18:0), EC 2.3.1.51
   1-octadecanoyl-sn-glycerol 3-phosphate + Octadecanoyl-ACP (n-C18:0ACP) -> acyl carrier protein + 1,2-dioctadecanoyl-sn-glycerol 3-phosphate  (cytosol)
   Genes: HMPREF9595_RS00330 or HMPREF9595_RS07155 or WP_002515343.1 or WP_002516511.1 or WP_002515236.1 or WP_002516470.1 or HMPREF9595_RS01415

29. Phosphatidate phosphatase (n-C18:0), EC 3.1.3.4
   H2O + 1,2-dioctadecanoyl-sn-glycerol 3-phosphate -> 1,2-Diacyl-sn-glycerol (dioctadecanoyl, n-C18:0) + phosphate  (cytosol)

30. diacylglycerol kinase (n-C18:0), EC 2.7.1.107
   1,2-Diacyl-sn-glycerol (dioctadecanoyl, n-C18:0) + ATP -> ADP + H+ + 1,2-dioctadecanoyl-sn-glycerol 3-phosphate  (cytosol)
   Genes: WP_002516137.1 or WP_002515033.1

31. Lysophospholipase L1 (2-acylglycerophosphotidate, n-C18:0), EC 3.1.1.5
   1-octadecanoyl-sn-glycerol 3-phosphate + H2O -> Glycerol 3-phosphate + H+ + octadecanoate (n-C18:0)  (cytosol)
   Genes: (HMPREF9595_RS01795 or HMPREF9595_RS03505 or HMPREF9595_RS03500 or WP_073842121.1 or WP_002518388.1 or WP_002515422.1) or (HMPREF9595_RS03200 or HMPREF9595_RS03195 or HMPREF9595_RS10045 or HMPREF9595_RS10040)

32. anteisoheptadecanoyl-glycerol-3-phosphate O-acyltransferase, EC 2.3.1.15
   fa12coa,Anteiso-C17:0 CoA Anteisoheptadecanoyl-CoA + Glycerol 3-phosphate -> 1-anteisoheptadecanoyl-sn-glycerol 3-phosphate (14-methyl-hexadecanoyl, anteiso-C17) + CoA  (cytosol)

33. anteisoheptadecanoyl-1-acylglycerol-3-phosphate O-acyltransferase, EC 2.3.1.51
   1-anteisoheptadecanoyl-sn-glycerol 3-phosphate (14-methyl-hexadecanoyl, anteiso-C17) + fa12coa,Anteiso-C17:0 CoA Anteisoheptadecanoyl-CoA -> CoA + 1,2-dianteisoheptadecanoyl-sn-glycerol 3-phosphate (14-methyl-hexadecanoyl, anteiso-C17)  (cytosol)
   Genes: WP_002516470.1 or HMPREF9595_RS01415 or WP_002515236.1 or WP_002516511.1 or WP_002515343.1 or HMPREF9595_RS07155 or HMPREF9595_RS00330

34. anteisoheptadecanoyl-phosphatidate cytidylyltransferase, EC 2.7.7.41
   CTP + H+ + 1,2-dianteisoheptadecanoyl-sn-glycerol 3-phosphate (14-methyl-hexadecanoyl, anteiso-C17) -> CDP-1,2-dianteisoheptadecanoylglycerol (14-methyl-hexadecanoyl, anteiso-C17) + Diphosphate  (cytosol)
   Genes: HMPREF9595_RS02715 or WP_002516978.1

35. anteisoheptadecanoyl-CDPdiacylglycerolsn-glycerol-3-phosphate 3-phosphatidyltransferase, EC 2.7.8.5
   CDP-1,2-dianteisoheptadecanoylglycerol (14-methyl-hexadecanoyl, anteiso-C17) + Glycerol 3-phosphate -> CMP + H+ + Phosphatidylglycerophosphate (14-methyl-hexadecanoyl, anteiso-C17)  (cytosol)
   Genes: HMPREF9595_RS08810 or HMPREF9595_RS08805 or WP_002518986.1 or WP_002515483.1 or WP_002513638.1 or HMPREF9595_RS08435

36. anteisoheptadecanoyl-Phosphatidylglycerophosphate phosphohydrolase, EC 3.1.3.27
   H2O + Phosphatidylglycerophosphate (14-methyl-hexadecanoyl, anteiso-C17) -> Phosphatidylglycerol (14-methyl-hexadecanoyl, anteiso-C17) + phosphate  (cytosol)

37. anteisoheptadecanoyl-CDPdiacylglycerol-serine O-phosphatidyltransferase, EC 2.7.8.8
   CDP-1,2-dianteisoheptadecanoylglycerol (14-methyl-hexadecanoyl, anteiso-C17) + L-serine -> CMP + H+ + Phosphatidylserine (14-methyl-hexadecanoyl, anteiso-C17)  (cytosol)

38. anteisoheptadecanoyl-phosphatidylserine decarboxylase, EC 4.1.1.65
   H+ + Phosphatidylserine (14-methyl-hexadecanoyl, anteiso-C17) -> CO2 + Phosphatidylethanolamine (14-methyl-hexadecanoyl, anteiso-C17)  (cytosol)

39. anteisoheptadecanoyl-phosphatidic acid phosphatase, EC 3.1.3.4
   H2O + 1,2-dianteisoheptadecanoyl-sn-glycerol 3-phosphate (14-methyl-hexadecanoyl, anteiso-C17) -> 1,2-Dianteisoheptadecanoyl-sn-glycerol + phosphate  (cytosol)

40. anteisoheptadecanoyl-UDP-glucosyltransferase (monoglucosyl)
   1,2-Dianteisoheptadecanoyl-sn-glycerol + UDPglucose <-> H+ + Monoglucosyl-1,2 dianteisoheptadecanoylglycerol + UDP  (cytosol)

41. anteisoheptadecanoyl-UDP-glucosyltransferase (diglucosyl)
   Monoglucosyl-1,2 dianteisoheptadecanoylglycerol + UDPglucose <-> Diglucosyl-1,2 dianteisoheptadecanoylglycerol + H+ + UDP  (cytosol)

42. anteisoheptadecanoyl-Diacylglycerol kinase, EC 2.7.1.107
   1,2-Dianteisoheptadecanoyl-sn-glycerol + ATP -> ADP + H+ + 1,2-dianteisoheptadecanoyl-sn-glycerol 3-phosphate (14-methyl-hexadecanoyl, anteiso-C17)  (cytosol)
   Genes: WP_002516137.1 or WP_002515033.1

43. isoheptadecanoyl-glycerol-3-phosphate O-acyltransferase, EC 2.3.1.15
   Glycerol 3-phosphate + fa11coa, Iso-C17:0 CoA Isoheptadecanoyl-CoA -> 1-isoheptadecanoyl-sn-glycerol 3-phosphate (15-methyl-hexadecanoyl, iso-C17) + CoA  (cytosol)

44. isoheptadecanoyl-1-acylglycerol-3-phosphate O-acyltransferase, EC 2.3.1.51
   1-isoheptadecanoyl-sn-glycerol 3-phosphate (15-methyl-hexadecanoyl, iso-C17) + fa11coa, Iso-C17:0 CoA Isoheptadecanoyl-CoA -> CoA + 1,2-diisoheptadecanoyl-sn-glycerol 3-phosphate (15-methyl-hexadecanoyl, iso-C17)  (cytosol)
   Genes: HMPREF9595_RS07155 or WP_002515343.1 or HMPREF9595_RS00330 or WP_002515236.1 or WP_002516511.1 or HMPREF9595_RS01415 or WP_002516470.1

45. isoheptadecanoyl-phosphatidate cytidylyltransferase, EC 2.7.7.41
   CTP + H+ + 1,2-diisoheptadecanoyl-sn-glycerol 3-phosphate (15-methyl-hexadecanoyl, iso-C17) -> CDP-1,2-diisoheptadecanoylglycerol (15-methyl-hexadecanoyl, iso-C17) + Diphosphate  (cytosol)
   Genes: HMPREF9595_RS02715 or WP_002516978.1

46. isoheptadecanoyl-CDPdiacylglycerolsn-glycerol-3-phosphate 3-phosphatidyltransferase, EC 2.7.8.5
   CDP-1,2-diisoheptadecanoylglycerol (15-methyl-hexadecanoyl, iso-C17) + Glycerol 3-phosphate -> CMP + H+ + Phosphatidylglycerophosphate (15-methyl-hexadecanoyl, iso-C17)  (cytosol)
   Genes: HMPREF9595_RS08810 or HMPREF9595_RS08805 or WP_002515483.1 or WP_002518986.1 or WP_002513638.1 or HMPREF9595_RS08435

47. isoheptadecanoyl-Phosphatidylglycerophosphate phosphohydrolase, EC 3.1.3.27
   H2O + Phosphatidylglycerophosphate (15-methyl-hexadecanoyl, iso-C17) -> Phosphatidylglycerol (15-methyl-hexadecanoyl, iso-C17) + phosphate  (cytosol)

48. isoheptadecanoyl-CDPdiacylglycerol-serine O-phosphatidyltransferase, EC 2.7.8.8
   CDP-1,2-diisoheptadecanoylglycerol (15-methyl-hexadecanoyl, iso-C17) + L-serine -> CMP + H+ + Phosphatidylserine (15-methyl-hexadecanoyl, iso-C17)  (cytosol)

49. isoheptadecanoyl-phosphatidylserine decarboxylase, EC 4.1.1.65
   H+ + Phosphatidylserine (15-methyl-hexadecanoyl, iso-C17) -> CO2 + Phosphatidylethanolamine (15-methyl-hexadecanoyl, iso-C17)  (cytosol)

50. isoheptadecanoyl-phosphatidic acid phosphatase, EC 3.1.3.4
   H2O + 1,2-diisoheptadecanoyl-sn-glycerol 3-phosphate (15-methyl-hexadecanoyl, iso-C17) -> 1,2-Diisoheptadecanoyl-sn-glycerol + phosphate  (cytosol)

51. isoheptadecanoyl-Diacylglycerol kinase, EC 2.7.1.107
   1,2-Diisoheptadecanoyl-sn-glycerol + ATP -> ADP + H+ + 1,2-diisoheptadecanoyl-sn-glycerol 3-phosphate (15-methyl-hexadecanoyl, iso-C17)  (cytosol)
   Genes: WP_002516137.1 or WP_002515033.1

52. glycerol-3-phosphate cytidylyltransferase, EC 2.7.7.39
   CTP + Glycerol 3-phosphate + H+ -> CDPglycerol + Diphosphate  (cytosol)

53. Glycerol-3-Phosphate Dehydrogenase (NAD), EC 1.1.1.94
   Glycerol 3-phosphate + NAD+ <-> Dihydroxyacetone phosphate + H+ + NADH  (cytosol)

54. Alkaline Phosphatase, EC 3.1.3.1
   Dihydroxyacetone phosphate + H2O -> glycerone + phosphate  (cytosol)
   Genes: WP_002515940.1 or WP_002515873.1 or WP_002513310.1 or WP_002545321.1

55. dihydroxyacetone kinase, EC 2.7.1.29
   ATP + glycerone -> ADP + Dihydroxyacetone phosphate + H+  (cytosol)
   Genes: HMPREF9595_RS03640

56. glycerol-3-phosphate dehydrogenase (ubiquinone-8), EC 1.1.99.5
   Glycerol 3-phosphate + Ubiquinone-8 -> Dihydroxyacetone phosphate + Ubiquinol-8  (cytosol)
   Genes: WP_002545397.1

57. glycerol-3-phosphate dehydrogenase (menaquinone-8), EC 1.1.99.5
   Glycerol 3-phosphate + Menaquinone 8 -> Dihydroxyacetone phosphate + Menaquinol 8  (cytosol)
   Genes: (WP_002545398.1 or HMPREF9595_RS00385) and HMPREF9595_RS00390

58. glycerol-3-phosphate dehydrogenase (demethylmenaquinone-8), EC 1.1.99.5
   2-Demethylmenaquinone 8 + Glycerol 3-phosphate -> 2-Demethylmenaquinol 8 + Dihydroxyacetone phosphate  (cytosol)
   Genes: (HMPREF9595_RS00385 or WP_002545398.1) and HMPREF9595_RS00390

59. glycerol 3 phosphate dehydrogenase FAD irreversible
   FAD + Glycerol 3-phosphate -> Dihydroxyacetone phosphate + FADH2  (cytosol)
   Genes: (WP_002545398.1 or HMPREF9595_RS00385) or HMPREF9595_RS00390 or WP_002545397.1

60. Glycerophosphodiester glycerophosphohydrolase
   Glycerophosphodiester + H2O <-> Glycerol 3-phosphate + H+ + alcohol  (cytosol)
   Genes: WP_075261159.1

61. Phosphatidylglycerol synthase (n-C12:0), EC 2.7.8.5
   CDP-1,2-didodecanoylglycerol + Glycerol 3-phosphate -> CMP + H+ + Phosphatidylglycerophosphate (didodecanoyl, n-C12:0)  (cytosol)
   Genes: HMPREF9595_RS08810 or HMPREF9595_RS08805 or HMPREF9595_RS08435 or WP_002513638.1 or WP_002515483.1 or WP_002518986.1

62. Phosphatidylglycerol synthase (n-C14:1), EC 2.7.8.5
   CDP-1,2-ditetradec-7-enoylglycerol + Glycerol 3-phosphate -> CMP + H+ + Phosphatidylglycerophosphate (ditetradec-7-enoyl, n-C14:1)  (cytosol)
   Genes: WP_002515483.1 or WP_002518986.1 or WP_002513638.1 or HMPREF9595_RS08435 or HMPREF9595_RS08805 or HMPREF9595_RS08810

63. Phosphatidylglycerol synthase (n-C16:0), EC 2.7.8.5
   CDP-1,2-dihexadecanoylglycerol + Glycerol 3-phosphate -> CMP + H+ + Phosphatidylglycerophosphate (dihexadecanoyl, n-C16:0)  (cytosol)
   Genes: HMPREF9595_RS08805 or HMPREF9595_RS08810 or WP_002515483.1 or WP_002513638.1 or WP_002518986.1 or HMPREF9595_RS08435

64. Phosphatidylglycerol synthase (n-C16:1), EC 2.7.8.5
   CDP-1,2-dihexadec-9-enoylglycerol + Glycerol 3-phosphate -> CMP + H+ + Phosphatidylglycerophosphate (dihexadec-9-enoyl, n-C16:1)  (cytosol)
   Genes: WP_002518986.1 or WP_002515483.1 or WP_002513638.1 or HMPREF9595_RS08435 or HMPREF9595_RS08810 or HMPREF9595_RS08805

65. Phosphatidylglycerol synthase (n-C18:1), EC 2.7.8.5
   CDP-1,2-dioctadec-11-enoylglycerol + Glycerol 3-phosphate -> CMP + H+ + Phosphatidylglycerophosphate (dioctadec-11-enoyl, n-C18:1)  (cytosol)
   Genes: HMPREF9595_RS08805 or HMPREF9595_RS08810 or WP_002515483.1 or WP_002513638.1 or WP_002518986.1 or HMPREF9595_RS08435

66. anteisopentadecanoyl-CDPdiacylglycerolsn-glycerol-3-phosphate 3-phosphatidyltransferase, EC 2.7.8.5
   CDP-1,2-dianteisopentadecanoylglycerol (12-methyl-tetradecanoyl, anteiso-C15) + Glycerol 3-phosphate -> CMP + H+ + Phosphatidylglycerophosphate (12-methyl-tetradecanoyl, anteiso-C15)  (cytosol)
   Genes: HMPREF9595_RS08810 or HMPREF9595_RS08805 or WP_002515483.1 or WP_002518986.1 or WP_002513638.1 or HMPREF9595_RS08435

67. isotetradecanoyl-CDPdiacylglycerolsn-glycerol-3-phosphate 3-phosphatidyltransferase, EC 2.7.8.5
   CDP-1,2-diisotetradecanoylglycerol (12-methyl-tridecanoyl, iso-C14) + Glycerol 3-phosphate -> CMP + H+ + Phosphatidylglycerophosphate (12-methyltridecanoyl, iso-C14)  (cytosol)
   Genes: HMPREF9595_RS08435 or WP_002513638.1 or WP_002515483.1 or WP_002518986.1 or HMPREF9595_RS08810 or HMPREF9595_RS08805

68. isopentadecanoyl-CDPdiacylglycerolsn-glycerol-3-phosphate 3-phosphatidyltransferase, EC 2.7.8.5
   CDP-1,2-diisopentadecanoylglycerol (13-methyl-tetradecanoyl, iso-C15) + Glycerol 3-phosphate -> CMP + H+ + Phosphatidylglycerophosphate (13-methyltetradecanoyl, iso-C15)  (cytosol)
   Genes: HMPREF9595_RS08435 or WP_002515483.1 or WP_002518986.1 or WP_002513638.1 or HMPREF9595_RS08805 or HMPREF9595_RS08810

69. isohexadecanoyl-CDPdiacylglycerolsn-glycerol-3-phosphate 3-phosphatidyltransferase, EC 2.7.8.5
   CDP-1,2-diisohexadecanoylglycerol (14-methyl-pentadecanoyl, iso-C16) + Glycerol 3-phosphate -> CMP + H+ + Phosphatidylglycerophosphate (14-methylpentadecanoyl, iso-C16)  (cytosol)
   Genes: WP_002513638.1 or WP_002515483.1 or WP_002518986.1 or HMPREF9595_RS08435 or HMPREF9595_RS08810 or HMPREF9595_RS08805

70. Phosphatidylserine syntase (n-C18:0), EC 2.7.8.8
   CDP-1,2-dioctadecanoylglycerol + L-serine -> CMP + H+ + phosphatidylserine (dioctadecanoyl, n-C18:0)  (cytosol)

71. Phosphatidylserine decarboxylase (n-C18:0), EC 4.1.1.65
   H+ + phosphatidylserine (dioctadecanoyl, n-C18:0) -> CO2 + phosphatidylethanolamine (dioctadecanoyl, n-C18:0)  (cytosol)

72. palmitoyl-1-acylglycerol-3-phosphate O-acyltransferase, EC 2.3.1.51
   1-hexadecanoyl-sn-glycerol 3-phosphate + Palmitoyl-CoA (n-C16:0CoA) -> CoA + 1,2-dihexadecanoyl-sn-glycerol 3-phosphate  (cytosol)
   Genes: HMPREF9595_RS00330 or WP_002515343.1 or HMPREF9595_RS07155 or HMPREF9595_RS01415 or WP_002516470.1 or WP_002515236.1 or WP_002516511.1

73. CDP-diacylglycerol synthetase (n-C16:0), EC 2.7.7.41
   CTP + H+ + 1,2-dihexadecanoyl-sn-glycerol 3-phosphate -> CDP-1,2-dihexadecanoylglycerol + Diphosphate  (cytosol)
   Genes: WP_002516978.1 or HMPREF9595_RS02715

74. isotetradecanoyl-1-acylglycerol-3-phosphate O-acyltransferase, EC 2.3.1.51
   1-isotetradecanoyl-sn-glycerol 3-phosphate (12-methyl-tridecanoyl, iso-C14) + fa1coa,Iso-C14:0 CoA Isotetradecanoyl-CoA -> CoA + H+ + 1,2-diisotetradecanoyl-sn-glycerol 3-phosphate (12-methyl-tridecanoyl, iso-C14)  (cytosol)
   Genes: HMPREF9595_RS00330 or HMPREF9595_RS07155 or WP_002515343.1 or WP_002515236.1 or WP_002516511.1 or HMPREF9595_RS01415 or WP_002516470.1

75. isotetradecanoyl-phosphatidate cytidylyltransferase, EC 2.7.7.41
   CTP + H+ + 1,2-diisotetradecanoyl-sn-glycerol 3-phosphate (12-methyl-tridecanoyl, iso-C14) -> CDP-1,2-diisotetradecanoylglycerol (12-methyl-tridecanoyl, iso-C14) + Diphosphate  (cytosol)
   Genes: WP_002516978.1 or HMPREF9595_RS02715

76. isopentadecanoyl-1-acylglycerol-3-phosphate O-acyltransferase, EC 2.3.1.51
   1-isopentadecanoyl-sn-glycerol 3-phosphate (13-methyl-tetradecanoyl, iso-C15) + fa3coa,Iso-C15:0 CoA Isopentadecanoyl-CoA -> CoA + H+ + 1,2-diisopentadecanoyl-sn-glycerol 3-phosphate (13-methyl-tetradecanoyl, iso-C15)  (cytosol)
   Genes: WP_002516470.1 or HMPREF9595_RS01415 or WP_002516511.1 or WP_002515236.1 or WP_002515343.1 or HMPREF9595_RS07155 or HMPREF9595_RS00330

77. isopentadecanoyl-phosphatidate cytidylyltransferase, EC 2.7.7.41
   CTP + H+ + 1,2-diisopentadecanoyl-sn-glycerol 3-phosphate (13-methyl-tetradecanoyl, iso-C15) -> CDP-1,2-diisopentadecanoylglycerol (13-methyl-tetradecanoyl, iso-C15) + Diphosphate  (cytosol)
   Genes: HMPREF9595_RS02715 or WP_002516978.1

78. isohexadecanoyl-1-acylglycerol-3-phosphate O-acyltransferase, EC 2.3.1.51
   1-isohexadecanoyl-sn-glycerol 3-phosphate (14-methyl-pentadecanoyl, iso-C16) + fa6coa,Iso-C16:0 CoA Isohexadecanoyl-CoA -> CoA + H+ + 1,2-diisohexadecanoyl-sn-glycerol 3-phosphate (14-methyl-pentadecanoyl, iso-C16)  (cytosol)
   Genes: WP_002516511.1 or WP_002515236.1 or WP_002516470.1 or HMPREF9595_RS01415 or HMPREF9595_RS00330 or HMPREF9595_RS07155 or WP_002515343.1

79. isohexadecanoyl-phosphatidate cytidylyltransferase, EC 2.7.7.41
   CTP + H+ + 1,2-diisohexadecanoyl-sn-glycerol 3-phosphate (14-methyl-pentadecanoyl, iso-C16) -> CDP-1,2-diisohexadecanoylglycerol (14-methyl-pentadecanoyl, iso-C16) + Diphosphate  (cytosol)
   Genes: HMPREF9595_RS02715 or WP_002516978.1

80. anteisopentadecanoyl-1-acylglycerol-3-phosphate O-acyltransferase, EC 2.3.1.51
   1-anteisopentadecanoyl-sn-glycerol 3-phosphate (12-methyl-tetradecanoyl, anteiso-C15) + fa4coa,Anteiso-C15:0 CoA Anteisopentadecanoyl-CoA -> CoA + H+ + 1,2-dianteisopentadecanoyl-sn-glycerol 3-phosphate (12-methyl-tetradecanoyl, anteiso-C15)  (cytosol)
   Genes: WP_002516511.1 or WP_002515236.1 or HMPREF9595_RS01415 or WP_002516470.1 or HMPREF9595_RS07155 or WP_002515343.1 or HMPREF9595_RS00330

81. anteisopentadecanoyl-phosphatidate cytidylyltransferase, EC 2.7.7.41
   CTP + H+ + 1,2-dianteisopentadecanoyl-sn-glycerol 3-phosphate (12-methyl-tetradecanoyl, anteiso-C15) -> CDP-1,2-dianteisopentadecanoylglycerol (12-methyl-tetradecanoyl, anteiso-C15) + Diphosphate  (cytosol)
   Genes: WP_002516978.1 or HMPREF9595_RS02715

82. CDP-diacylglycerol synthetase (n-C12:0), EC 2.7.7.41
   CTP + H+ + 1,2-didodecanoyl-sn-glycerol 3-phosphate -> CDP-1,2-didodecanoylglycerol + Diphosphate  (cytosol)
   Genes: HMPREF9595_RS02715 or WP_002516978.1

83. 1-tetradecanoyl-sn-glycerol 3-phosphate O-acyltransferase (n-C14:0), EC 2.3.1.51
   1-tetradecanoyl-sn-glycerol 3-phosphate + Myristoyl-ACP (n-C14:0ACP) -> acyl carrier protein + 1,2-ditetradecanoyl-sn-glycerol 3-phosphate  (cytosol)
   Genes: WP_002515236.1 or WP_002516511.1 or HMPREF9595_RS01415 or WP_002516470.1 or HMPREF9595_RS00330 or HMPREF9595_RS07155 or WP_002515343.1

84. 1-tetradec-7-enoyl-sn-glycerol 3-phosphate O-acyltransferase (n-C14:1), EC 2.3.1.51
   1-tetradec-7-enoyl-sn-glycerol 3-phosphate + cis-tetradec-7-enoyl-[acyl-carrier protein] (n-C14:1) -> acyl carrier protein + 1,2-ditetradec-7-enoyl-sn-glycerol 3-phosphate  (cytosol)
   Genes: HMPREF9595_RS07155 or WP_002515343.1 or HMPREF9595_RS00330 or WP_002516511.1 or WP_002515236.1 or HMPREF9595_RS01415 or WP_002516470.1

85. CDP-diacylglycerol synthetase (n-C14:1), EC 2.7.7.41
   CTP + H+ + 1,2-ditetradec-7-enoyl-sn-glycerol 3-phosphate -> CDP-1,2-ditetradec-7-enoylglycerol + Diphosphate  (cytosol)
   Genes: WP_002516978.1 or HMPREF9595_RS02715

86. 1-hexadecanoyl-sn-glycerol 3-phosphate O-acyltransferase (n-C16:0), EC 2.3.1.51
   1-hexadecanoyl-sn-glycerol 3-phosphate + Palmitoyl-ACP (n-C16:0ACP) -> acyl carrier protein + 1,2-dihexadecanoyl-sn-glycerol 3-phosphate  (cytosol)
   Genes: HMPREF9595_RS00330 or HMPREF9595_RS07155 or WP_002515343.1 or WP_002516511.1 or WP_002515236.1 or HMPREF9595_RS01415 or WP_002516470.1

87. 1-hexadec-7-enoyl-sn-glycerol 3-phosphate O-acyltransferase (n-C16:1), EC 2.3.1.51
   1-hexadec-9-enoyl-sn-glycerol 3-phosphate + cis-hexadec-9-enoyl-[acyl-carrier protein] (n-C16:1) -> acyl carrier protein + 1,2-dihexadec-9-enoyl-sn-glycerol 3-phosphate  (cytosol)
   Genes: HMPREF9595_RS07155 or WP_002515343.1 or HMPREF9595_RS00330 or WP_002515236.1 or WP_002516511.1 or WP_002516470.1 or HMPREF9595_RS01415

Subsystem: Glycerophospholipid metabolism